AGORA2 Helicobacter pylori Hp P 15: Glycerophospholipid metabolism (part 2 of 2)
Organism: Helicobacter pylori Hp P 15
143 reactions and 31 genes.
Reactions are grouped by the subsystem they have in other AGORA2 strains.

77. anteisopentadecanoyl-1-acylglycerol-3-phosphate O-acyltransferase, EC 2.3.1.51
   1-anteisopentadecanoyl-sn-glycerol 3-phosphate (12-methyl-tetradecanoyl, anteiso-C15) + fa4coa,Anteiso-C15:0 CoA Anteisopentadecanoyl-CoA → CoA + H+ + 1,2-dianteisopentadecanoyl-sn-glycerol 3-phosphate (12-methyl-tetradecanoyl, anteiso-C15)  (cytoplasm)
   Genes: WP_000841289.1 or AYS72_RS07420
   MetaNetX MNXR28675

78. anteisopentadecanoyl-phosphatidate cytidylyltransferase, EC 2.7.7.41
   CTP + H+ + 1,2-dianteisopentadecanoyl-sn-glycerol 3-phosphate (12-methyl-tetradecanoyl, anteiso-C15) → CDP-1,2-dianteisopentadecanoylglycerol (12-methyl-tetradecanoyl, anteiso-C15) + Diphosphate  (cytoplasm)
   Genes: AYS72_RS02755 or WP_000656945.1
   MetaNetX MNXR80505

79. anteisopentadecanoyl-CDPdiacylglycerolsn-glycerol-3-phosphate 3-phosphatidyltransferase, EC 2.7.8.5
   CDP-1,2-dianteisopentadecanoylglycerol (12-methyl-tetradecanoyl, anteiso-C15) + Glycerol 3-phosphate → CMP + H+ + Phosphatidylglycerophosphate (12-methyl-tetradecanoyl, anteiso-C15)  (cytoplasm)
   Genes: AYS72_RS03805 or WP_000866197.1
   MetaNetX MNXR28720

80. anteisopentadecanoyl-Phosphatidylglycerophosphate phosphohydrolase, EC 3.1.3.27
   H2O + Phosphatidylglycerophosphate (12-methyl-tetradecanoyl, anteiso-C15) → Phosphatidylglycerol (12-methyl-tetradecanoyl, anteiso-C15) + phosphate  (cytoplasm)
   Genes: AYS72_RS05060 or WP_000357329.1
   MetaNetX MNXR28726

81. anteisopentadecanoyl-CDPdiacylglycerol-serine O-phosphatidyltransferase, EC 2.7.8.8
   CDP-1,2-dianteisopentadecanoylglycerol (12-methyl-tetradecanoyl, anteiso-C15) + L-serine → CMP + H+ + Phosphatidylserine (12-methyl-tetradecanoyl, anteiso-C15)  (cytoplasm)
   Genes: AYS72_RS03530 or WP_001122189.1
   MetaNetX MNXR28687

82. anteisopentadecanoyl-phosphatidylserine decarboxylase, EC 4.1.1.65
   H+ + Phosphatidylserine (12-methyl-tetradecanoyl, anteiso-C15) → CO2 + Phosphatidylethanolamine (12-methyl-tetradecanoyl, anteiso-C15)  (cytoplasm)
   Genes: WP_000226179.1
   MetaNetX MNXR28693

83. anteisoheptadecanoyl-glycerol-3-phosphate O-acyltransferase, EC 2.3.1.15
   fa12coa,Anteiso-C17:0 CoA Anteisoheptadecanoyl-CoA + Glycerol 3-phosphate → 1-anteisoheptadecanoyl-sn-glycerol 3-phosphate (14-methyl-hexadecanoyl, anteiso-C17) + CoA  (cytoplasm)
   Genes: WP_000446716.1 or (AYS72_RS00530 and AYS72_RS02070)
   MetaNetX MNXR28663

84. anteisoheptadecanoyl-1-acylglycerol-3-phosphate O-acyltransferase, EC 2.3.1.51
   1-anteisoheptadecanoyl-sn-glycerol 3-phosphate (14-methyl-hexadecanoyl, anteiso-C17) + fa12coa,Anteiso-C17:0 CoA Anteisoheptadecanoyl-CoA → CoA + 1,2-dianteisoheptadecanoyl-sn-glycerol 3-phosphate (14-methyl-hexadecanoyl, anteiso-C17)  (cytoplasm)
   Genes: AYS72_RS07420 or WP_000841289.1
   MetaNetX MNXR28671

85. anteisoheptadecanoyl-phosphatidate cytidylyltransferase, EC 2.7.7.41
   CTP + H+ + 1,2-dianteisoheptadecanoyl-sn-glycerol 3-phosphate (14-methyl-hexadecanoyl, anteiso-C17) → CDP-1,2-dianteisoheptadecanoylglycerol (14-methyl-hexadecanoyl, anteiso-C17) + Diphosphate  (cytoplasm)
   Genes: AYS72_RS02755 or WP_000656945.1
   MetaNetX MNXR80502

86. anteisoheptadecanoyl-CDPdiacylglycerolsn-glycerol-3-phosphate 3-phosphatidyltransferase, EC 2.7.8.5
   CDP-1,2-dianteisoheptadecanoylglycerol (14-methyl-hexadecanoyl, anteiso-C17) + Glycerol 3-phosphate → CMP + H+ + Phosphatidylglycerophosphate (14-methyl-hexadecanoyl, anteiso-C17)  (cytoplasm)
   Genes: WP_000866197.1 or AYS72_RS03805
   MetaNetX MNXR28717

87. anteisoheptadecanoyl-Phosphatidylglycerophosphate phosphohydrolase, EC 3.1.3.27
   H2O + Phosphatidylglycerophosphate (14-methyl-hexadecanoyl, anteiso-C17) → Phosphatidylglycerol (14-methyl-hexadecanoyl, anteiso-C17) + phosphate  (cytoplasm)
   Genes: AYS72_RS05060 or WP_000357329.1
   MetaNetX MNXR28723

88. anteisoheptadecanoyl-CDPdiacylglycerol-serine O-phosphatidyltransferase, EC 2.7.8.8
   CDP-1,2-dianteisoheptadecanoylglycerol (14-methyl-hexadecanoyl, anteiso-C17) + L-serine → CMP + H+ + Phosphatidylserine (14-methyl-hexadecanoyl, anteiso-C17)  (cytoplasm)
   Genes: WP_001122189.1 or AYS72_RS03530
   MetaNetX MNXR28684

89. anteisoheptadecanoyl-phosphatidylserine decarboxylase, EC 4.1.1.65
   H+ + Phosphatidylserine (14-methyl-hexadecanoyl, anteiso-C17) → CO2 + Phosphatidylethanolamine (14-methyl-hexadecanoyl, anteiso-C17)  (cytoplasm)
   Genes: WP_000226179.1
   MetaNetX MNXR28690

90. isotetradecanoyl-glycerol-3-phosphate O-acyltransferase, EC 2.3.1.15
   Glycerol 3-phosphate + H+ + fa1coa,Iso-C14:0 CoA Isotetradecanoyl-CoA → 1-isotetradecanoyl-sn-glycerol 3-phosphate (12-methyl-tridecanoyl, iso-C14) + CoA  (cytoplasm)
   Genes: WP_000446716.1 or (AYS72_RS00530 and AYS72_RS02070)
   MetaNetX MNXR28664

91. isotetradecanoyl-1-acylglycerol-3-phosphate O-acyltransferase, EC 2.3.1.51
   1-isotetradecanoyl-sn-glycerol 3-phosphate (12-methyl-tridecanoyl, iso-C14) + fa1coa,Iso-C14:0 CoA Isotetradecanoyl-CoA → CoA + H+ + 1,2-diisotetradecanoyl-sn-glycerol 3-phosphate (12-methyl-tridecanoyl, iso-C14)  (cytoplasm)
   Genes: AYS72_RS07420 or WP_000841289.1
   MetaNetX MNXR28673

92. isotetradecanoyl-phosphatidate cytidylyltransferase, EC 2.7.7.41
   CTP + H+ + 1,2-diisotetradecanoyl-sn-glycerol 3-phosphate (12-methyl-tridecanoyl, iso-C14) → CDP-1,2-diisotetradecanoylglycerol (12-methyl-tridecanoyl, iso-C14) + Diphosphate  (cytoplasm)
   Genes: WP_000656945.1 or AYS72_RS02755
   MetaNetX MNXR80503

93. isotetradecanoyl-CDPdiacylglycerolsn-glycerol-3-phosphate 3-phosphatidyltransferase, EC 2.7.8.5
   CDP-1,2-diisotetradecanoylglycerol (12-methyl-tridecanoyl, iso-C14) + Glycerol 3-phosphate → CMP + H+ + Phosphatidylglycerophosphate (12-methyltridecanoyl, iso-C14)  (cytoplasm)
   Genes: WP_000866197.1 or AYS72_RS03805
   MetaNetX MNXR28718

94. isotetradecanoyl-Phosphatidylglycerophosphate phosphohydrolase, EC 3.1.3.27
   H2O + Phosphatidylglycerophosphate (12-methyltridecanoyl, iso-C14) → Phosphatidylglycerol (12-methyltridecanoyl, iso-C14) + phosphate  (cytoplasm)
   Genes: AYS72_RS05060 or WP_000357329.1
   MetaNetX MNXR28724

95. isotetradecanoyl-CDPdiacylglycerol-serine O-phosphatidyltransferase, EC 2.7.8.8
   CDP-1,2-diisotetradecanoylglycerol (12-methyl-tridecanoyl, iso-C14) + L-serine → CMP + H+ + Phosphatidylserine (12-methyl-tridecanoyl, iso-C14)  (cytoplasm)
   Genes: AYS72_RS03530 or WP_001122189.1
   MetaNetX MNXR28685

96. isotetradecanoyl-phosphatidylserine decarboxylase, EC 4.1.1.65
   H+ + Phosphatidylserine (12-methyl-tridecanoyl, iso-C14) → CO2 + Phosphatidylethanolamine (12-methyl-tridecanoyl, iso-C14)  (cytoplasm)
   Genes: WP_000226179.1
   MetaNetX MNXR28691

97. isopentadecanoyl-glycerol-3-phosphate O-acyltransferase, EC 2.3.1.15
   Glycerol 3-phosphate + H+ + fa3coa,Iso-C15:0 CoA Isopentadecanoyl-CoA → 1-isopentadecanoyl-sn-glycerol 3-phosphate (13-methyl-tetradecanoyl, iso-C15) + CoA  (cytoplasm)
   Genes: WP_000446716.1 or (AYS72_RS02070 and AYS72_RS00530)
   MetaNetX MNXR28665

98. isopentadecanoyl-1-acylglycerol-3-phosphate O-acyltransferase, EC 2.3.1.51
   1-isopentadecanoyl-sn-glycerol 3-phosphate (13-methyl-tetradecanoyl, iso-C15) + fa3coa,Iso-C15:0 CoA Isopentadecanoyl-CoA → CoA + H+ + 1,2-diisopentadecanoyl-sn-glycerol 3-phosphate (13-methyl-tetradecanoyl, iso-C15)  (cytoplasm)
   Genes: WP_000841289.1 or AYS72_RS07420
   MetaNetX MNXR28674

99. isopentadecanoyl-phosphatidate cytidylyltransferase, EC 2.7.7.41
   CTP + H+ + 1,2-diisopentadecanoyl-sn-glycerol 3-phosphate (13-methyl-tetradecanoyl, iso-C15) → CDP-1,2-diisopentadecanoylglycerol (13-methyl-tetradecanoyl, iso-C15) + Diphosphate  (cytoplasm)
   Genes: AYS72_RS02755 or WP_000656945.1
   MetaNetX MNXR80504

100. isopentadecanoyl-CDPdiacylglycerolsn-glycerol-3-phosphate 3-phosphatidyltransferase, EC 2.7.8.5
   CDP-1,2-diisopentadecanoylglycerol (13-methyl-tetradecanoyl, iso-C15) + Glycerol 3-phosphate → CMP + H+ + Phosphatidylglycerophosphate (13-methyltetradecanoyl, iso-C15)  (cytoplasm)
   Genes: AYS72_RS03805 or WP_000866197.1
   MetaNetX MNXR28719

101. isopentadecanoyl-Phosphatidylglycerophosphate phosphohydrolase, EC 3.1.3.27
   H2O + Phosphatidylglycerophosphate (13-methyltetradecanoyl, iso-C15) → Phosphatidylglycerol (13-methyltetradecanoyl, iso-C15) + phosphate  (cytoplasm)
   Genes: AYS72_RS05060 or WP_000357329.1
   MetaNetX MNXR28725

102. isopentadecanoyl-CDPdiacylglycerol-serine O-phosphatidyltransferase, EC 2.7.8.8
   CDP-1,2-diisopentadecanoylglycerol (13-methyl-tetradecanoyl, iso-C15) + L-serine → CMP + H+ + Phosphatidylserine (13-methyl-tetradecanoyl, iso-C15)  (cytoplasm)
   Genes: AYS72_RS03530 or WP_001122189.1
   MetaNetX MNXR28686

103. isopentadecanoyl-phosphatidylserine decarboxylase, EC 4.1.1.65
   H+ + Phosphatidylserine (13-methyl-tetradecanoyl, iso-C15) → CO2 + Phosphatidylethanolamine (13-methyl-tetradecanoyl, iso-C15)  (cytoplasm)
   Genes: WP_000226179.1
   MetaNetX MNXR28692

104. isohexadecanoyl-glycerol-3-phosphate O-acyltransferase, EC 2.3.1.15
   Glycerol 3-phosphate + H+ + fa6coa,Iso-C16:0 CoA Isohexadecanoyl-CoA → 1-isohexadecanoyl-sn-glycerol 3-phosphate (14-methyl-pentadecanoyl, iso-C16) + CoA  (cytoplasm)
   Genes: WP_000446716.1 or (AYS72_RS00530 and AYS72_RS02070)
   MetaNetX MNXR28667

105. isohexadecanoyl-1-acylglycerol-3-phosphate O-acyltransferase, EC 2.3.1.51
   1-isohexadecanoyl-sn-glycerol 3-phosphate (14-methyl-pentadecanoyl, iso-C16) + fa6coa,Iso-C16:0 CoA Isohexadecanoyl-CoA → CoA + H+ + 1,2-diisohexadecanoyl-sn-glycerol 3-phosphate (14-methyl-pentadecanoyl, iso-C16)  (cytoplasm)
   Genes: WP_000841289.1 or AYS72_RS07420
   MetaNetX MNXR28676

106. isohexadecanoyl-phosphatidate cytidylyltransferase, EC 2.7.7.41
   CTP + H+ + 1,2-diisohexadecanoyl-sn-glycerol 3-phosphate (14-methyl-pentadecanoyl, iso-C16) → CDP-1,2-diisohexadecanoylglycerol (14-methyl-pentadecanoyl, iso-C16) + Diphosphate  (cytoplasm)
   Genes: WP_000656945.1 or AYS72_RS02755
   MetaNetX MNXR80506

107. isohexadecanoyl-CDPdiacylglycerolsn-glycerol-3-phosphate 3-phosphatidyltransferase, EC 2.7.8.5
   CDP-1,2-diisohexadecanoylglycerol (14-methyl-pentadecanoyl, iso-C16) + Glycerol 3-phosphate → CMP + H+ + Phosphatidylglycerophosphate (14-methylpentadecanoyl, iso-C16)  (cytoplasm)
   Genes: WP_000866197.1 or AYS72_RS03805
   MetaNetX MNXR28721

108. isohexadecanoyl-Phosphatidylglycerophosphate phosphohydrolase, EC 3.1.3.27
   H2O + Phosphatidylglycerophosphate (14-methylpentadecanoyl, iso-C16) → Phosphatidylglycerol (14-methylpentadecanoyl, iso-C16) + phosphate  (cytoplasm)
   Genes: WP_000357329.1 or AYS72_RS05060
   MetaNetX MNXR28727

109. isohexadecanoyl-CDPdiacylglycerol-serine O-phosphatidyltransferase, EC 2.7.8.8
   CDP-1,2-diisohexadecanoylglycerol (14-methyl-pentadecanoyl, iso-C16) + L-serine → CMP + H+ + Phosphatidylserine (14-methyl-pentadecanoyl, iso-C16)  (cytoplasm)
   Genes: AYS72_RS03530 or WP_001122189.1
   MetaNetX MNXR28688

110. isohexadecanoyl-phosphatidylserine decarboxylase, EC 4.1.1.65
   H+ + Phosphatidylserine (14-methyl-pentadecanoyl, iso-C16) → CO2 + Phosphatidylethanolamine (14-methyl-pentadecanoyl, iso-C16)  (cytoplasm)
   Genes: WP_000226179.1
   MetaNetX MNXR28694

111. isoheptadecanoyl-glycerol-3-phosphate O-acyltransferase, EC 2.3.1.15
   Glycerol 3-phosphate + fa11coa, Iso-C17:0 CoA Isoheptadecanoyl-CoA → 1-isoheptadecanoyl-sn-glycerol 3-phosphate (15-methyl-hexadecanoyl, iso-C17) + CoA  (cytoplasm)
   Genes: WP_000446716.1 or (AYS72_RS00530 and AYS72_RS02070)
   MetaNetX MNXR28662

112. isoheptadecanoyl-1-acylglycerol-3-phosphate O-acyltransferase, EC 2.3.1.51
   1-isoheptadecanoyl-sn-glycerol 3-phosphate (15-methyl-hexadecanoyl, iso-C17) + fa11coa, Iso-C17:0 CoA Isoheptadecanoyl-CoA → CoA + 1,2-diisoheptadecanoyl-sn-glycerol 3-phosphate (15-methyl-hexadecanoyl, iso-C17)  (cytoplasm)
   Genes: WP_000841289.1 or AYS72_RS07420
   MetaNetX MNXR28672

113. isoheptadecanoyl-phosphatidate cytidylyltransferase, EC 2.7.7.41
   CTP + H+ + 1,2-diisoheptadecanoyl-sn-glycerol 3-phosphate (15-methyl-hexadecanoyl, iso-C17) → CDP-1,2-diisoheptadecanoylglycerol (15-methyl-hexadecanoyl, iso-C17) + Diphosphate  (cytoplasm)
   Genes: WP_000656945.1 or AYS72_RS02755
   MetaNetX MNXR80501

114. isoheptadecanoyl-CDPdiacylglycerolsn-glycerol-3-phosphate 3-phosphatidyltransferase, EC 2.7.8.5
   CDP-1,2-diisoheptadecanoylglycerol (15-methyl-hexadecanoyl, iso-C17) + Glycerol 3-phosphate → CMP + H+ + Phosphatidylglycerophosphate (15-methyl-hexadecanoyl, iso-C17)  (cytoplasm)
   Genes: WP_000866197.1 or AYS72_RS03805
   MetaNetX MNXR28716

115. isoheptadecanoyl-Phosphatidylglycerophosphate phosphohydrolase, EC 3.1.3.27
   H2O + Phosphatidylglycerophosphate (15-methyl-hexadecanoyl, iso-C17) → Phosphatidylglycerol (15-methyl-hexadecanoyl, iso-C17) + phosphate  (cytoplasm)
   Genes: WP_000357329.1 or AYS72_RS05060
   MetaNetX MNXR28722

116. isoheptadecanoyl-CDPdiacylglycerol-serine O-phosphatidyltransferase, EC 2.7.8.8
   CDP-1,2-diisoheptadecanoylglycerol (15-methyl-hexadecanoyl, iso-C17) + L-serine → CMP + H+ + Phosphatidylserine (15-methyl-hexadecanoyl, iso-C17)  (cytoplasm)
   Genes: WP_001122189.1 or AYS72_RS03530
   MetaNetX MNXR28683

117. isoheptadecanoyl-phosphatidylserine decarboxylase, EC 4.1.1.65
   H+ + Phosphatidylserine (15-methyl-hexadecanoyl, iso-C17) → CO2 + Phosphatidylethanolamine (15-methyl-hexadecanoyl, iso-C17)  (cytoplasm)
   Genes: WP_000226179.1
   MetaNetX MNXR28689

118. Glycerol-3-Phosphate Dehydrogenase (NAD), EC 1.1.1.94
   Glycerol 3-phosphate + NAD+ ⇌ Dihydroxyacetone phosphate + H+ + NADH  (cytoplasm)
   Genes: AYS72_RS06190 or AYS72_RS06190
   MetaNetX MNXR2438

119. glycerol-3-phosphate dehydrogenase (NADP), EC 1.1.1.94
   Glycerol 3-phosphate + NADP+ → Dihydroxyacetone phosphate + H+ + NADPH  (cytoplasm)
   Genes: AYS72_RS06190 or AYS72_RS06190
   Rhea 11099; KEGG R00844; MetaNetX MNXR99877

120. Phosphatidylserine syntase (n-C18:0), EC 2.7.8.8
   CDP-1,2-dioctadecanoylglycerol + L-serine → CMP + H+ + phosphatidylserine (dioctadecanoyl, n-C18:0)  (cytoplasm)
   Genes: WP_001122189.1 or AYS72_RS03530
   MetaNetX MNXR69817

121. Phosphatidylserine decarboxylase (n-C18:0), EC 4.1.1.65
   H+ + phosphatidylserine (dioctadecanoyl, n-C18:0) → CO2 + phosphatidylethanolamine (dioctadecanoyl, n-C18:0)  (cytoplasm)
   Genes: WP_000226179.1
   MetaNetX MNXR69806

122. N-Acyl-L-amino-acid amidohydrolase
   N-Acyl-L-amino acid + H2O ⇌ R total + H+ + L-2-Amino acid  (cytoplasm)
   Genes: WP_000992404.1

123. 6-carboxyhexanoate-CoA ligase, EC 6.2.1.14
   ATP + CoA + Pimelate → AMP + Pimeloyl-CoA + Diphosphate  (cytoplasm)
   MetaNetX MNXR1141

124. Choline dehydrogenase (NADP)
   Choline + NADP+ ⇌ betaine aldehyde + H+ + NADPH  (cytoplasm)
   Genes: AYS72_RS02155

125. diacylglycerol kinase (n-C12:0), EC 2.7.1.107
   1,2-Diacyl-sn-glycerol (didodecanoyl, n-C12:0) + ATP → ADP + H+ + 1,2-didodecanoyl-sn-glycerol 3-phosphate  (cytoplasm)
   Genes: AYS72_RS04880 or WP_001279218.1
   MetaNetX MNXR94179

126. diacylglycerol kinase (n-C14:0), EC 2.7.1.107
   1,2-Diacyl-sn-glycerol (ditetradecanoyl, n-C14:0) + ATP → ADP + H+ + 1,2-ditetradecanoyl-sn-glycerol 3-phosphate  (cytoplasm)
   Genes: WP_001279218.1 or AYS72_RS04880
   MetaNetX MNXR94180

127. diacylglycerol kinase (n-C14:1), EC 2.7.1.107
   1,2-Diacyl-sn-glycerol (ditetradec-7-enoyl, n-C14:1) + ATP → ADP + H+ + 1,2-ditetradec-7-enoyl-sn-glycerol 3-phosphate  (cytoplasm)
   Genes: AYS72_RS04880 or WP_001279218.1
   MetaNetX MNXR94181

128. diacylglycerol kinase (n-C16:0), EC 2.7.1.107
   1,2-Diacyl-sn-glycerol (dihexadecanoyl, n-C16:0) + ATP → ADP + H+ + 1,2-dihexadecanoyl-sn-glycerol 3-phosphate  (cytoplasm)
   Genes: WP_001279218.1 or AYS72_RS04880
   MetaNetX MNXR82117

129. diacylglycerol kinase (n-C16:1), EC 2.7.1.107
   1,2-Diacyl-sn-glycerol (dihexadec-9-enoyl, n-C16:1) + ATP → ADP + H+ + 1,2-dihexadec-9-enoyl-sn-glycerol 3-phosphate  (cytoplasm)
   Genes: WP_001279218.1 or AYS72_RS04880
   MetaNetX MNXR94182

130. diacylglycerol kinase (n-C18:0), EC 2.7.1.107
   1,2-Diacyl-sn-glycerol (dioctadecanoyl, n-C18:0) + ATP → ADP + H+ + 1,2-dioctadecanoyl-sn-glycerol 3-phosphate  (cytoplasm)
   Genes: AYS72_RS04880 or WP_001279218.1
   MetaNetX MNXR94183

131. diacylglycerol kinase (n-C18:1), EC 2.7.1.107
   1,2-Diacyl-sn-glycerol (dioctadec-11-enoyl, n-C18:1) + ATP → ADP + H+ + 1,2-dioctadec-11-enoyl-sn-glycerol 3-phosphate  (cytoplasm)
   Genes: AYS72_RS04880 or WP_001279218.1
   MetaNetX MNXR94184

132. Ethanolamine-Phosphate Cytidylyltransferase, EC 2.7.7.14
   (2-Aminoethyl)phosphonate + CTP + H+ → CMP-2-aminoethylphosphonate + Diphosphate  (cytoplasm)
   Genes: AYS72_RS07365

133. Phosphatidylcholine:Sterol O-Acyltransferase, EC 2.3.1.43
   cholesterol + Phosphatidylcholine → lysophosphatidylcholine + cholesterol ester  (cytoplasm)
   Genes: WP_000491849.1 or AYS72_RS04405
   Rhea 21207; KEGG R02114

134. Lysolecithin 2,3-acylmutase
   2-Acyl-Sn-Glycero-3-Phosphocholine ⇌ lysophosphatidylcholine  (cytoplasm)
   Genes: AYS72_RS01385 or AYS72_RS07065 or WP_000688405.1

135. anteisoheptadecanoyl-Diacylglycerol kinase, EC 2.7.1.107
   1,2-Dianteisoheptadecanoyl-sn-glycerol + ATP → ADP + H+ + 1,2-dianteisoheptadecanoyl-sn-glycerol 3-phosphate (14-methyl-hexadecanoyl, anteiso-C17)  (cytoplasm)
   Genes: WP_001279218.1 or AYS72_RS04880
   MetaNetX MNXR28711

136. anteisopentadecanoyl-Diacylglycerol kinase, EC 2.7.1.107
   1,2-Dianteisopentadecanoyl-sn-glycerol + ATP → ADP + H+ + 1,2-dianteisopentadecanoyl-sn-glycerol 3-phosphate (12-methyl-tetradecanoyl, anteiso-C15)  (cytoplasm)
   Genes: AYS72_RS04880 or WP_001279218.1
   MetaNetX MNXR28714

137. isoheptadecanoyl-Diacylglycerol kinase, EC 2.7.1.107
   1,2-Diisoheptadecanoyl-sn-glycerol + ATP → ADP + H+ + 1,2-diisoheptadecanoyl-sn-glycerol 3-phosphate (15-methyl-hexadecanoyl, iso-C17)  (cytoplasm)
   Genes: AYS72_RS04880 or WP_001279218.1
   MetaNetX MNXR28710

138. isohexadecanoyl-Diacylglycerol kinase, EC 2.7.1.107
   1,2-Diisohexadecanoyl-sn-glycerol + ATP → ADP + H+ + 1,2-diisohexadecanoyl-sn-glycerol 3-phosphate (14-methyl-pentadecanoyl, iso-C16)  (cytoplasm)
   Genes: WP_001279218.1 or AYS72_RS04880
   MetaNetX MNXR28715

139. isopentadecanoyl-Diacylglycerol kinase, EC 2.7.1.107
   1,2-Diisopentadecanoyl-sn-glycerol + ATP → ADP + H+ + 1,2-diisopentadecanoyl-sn-glycerol 3-phosphate (13-methyl-tetradecanoyl, iso-C15)  (cytoplasm)
   Genes: AYS72_RS04880 or WP_001279218.1
   MetaNetX MNXR28713

140. isotetradecanoyl-Diacylglycerol kinase, EC 2.7.1.107
   1,2-Diisotetradecanoyl-sn-glycerol + ATP → ADP + H+ + 1,2-diisotetradecanoyl-sn-glycerol 3-phosphate (12-methyl-tridecanoyl, iso-C14)  (cytoplasm)
   Genes: AYS72_RS04880 or WP_001279218.1
   MetaNetX MNXR28712

141. CTP:N-methylethanolamine-phosphate cytidylyltransferase
   N-methylethanolaminium phosphate(1-) + CTP + H+ ⇌ CDP-N-methylethanolamine + Diphosphate  (cytoplasm)
   Genes: AYS72_RS03790

142. Phosphoethanolamine Cytidyltransferase, EC 2.7.7.14
   CTP + O-phosphonatoethanaminium(1-) + H+ → CDP-ethanolamine(1-) + Diphosphate  (cytoplasm)
   Genes: AYS72_RS07365
   Rhea 24595; KEGG R02038; MetaNetX MNXR102498

143. Alkyl Acylglycerol Phosphoethanolamine Transferase
   1-alkyl 2-acylglycerol + CDP-ethanolamine(1-) + H+ → 1-alkyl 2-acylglycerol 3-phosphoethanolamine + CMP + H2O  (cytoplasm)
   Genes: AYS72_RS04025 or WP_000967164.1